Cardiolipin Biosynthesis CL(18:1(9Z)/18:1(9Z)/18:2(9Z,12Z)/22:5(7Z,10Z,13Z,16Z,19Z)) (SMP0070951, PW071967)

Organism: Mus musculus
Category: Metabolic

Summary
Cardiolipin (CL) is an important component of the inner mitochondrial membrane where it constitutes about 20% of the total lipid composition. It is essential for the optimal function of numerous enzymes that are involved in mitochondrial energy metabolism (Wikipedia). Cardiolipin biosynthesis occurs mainly in the mitochondria, but there also exists an alternative synthesis route for CDP-diacylglycerol that takes place in the endoplasmic reticulum. This second route may supplement this pathway. All membrane-localized enzymes are coloured dark green in the image. First, dihydroxyacetone phosphate (or glycerone phosphate) from glycolysis is used by the cytosolic enzyme glycerol-3-phosphate dehydrogenase [NAD(+)] to synthesize sn-glycerol 3-phosphate. Second, the mitochondrial outer membrane enzyme glycerol-3-phosphate acyltransferase esterifies an acyl-group to the sn-1 position of sn-glycerol 3-phosphate to form 1-acyl-sn-glycerol 3-phosphate (lysophosphatidic acid or LPA). Third, the enzyme 1-acyl-sn-glycerol-3-phosphate acyltransferase converts LPA into phosphatidic acid (PA or 1,2-diacyl-sn-glycerol 3-phosphate) by esterifying an acyl-group to the sn-2 position of the glycerol backbone. PA is then transferred to the inner mitochondrial membrane to continue cardiolipin synthesis. Fourth, magnesium-dependent phosphatidate cytidylyltransferase catalyzes the conversion of PA into CDP-diacylglycerol. Fifth, CDP-diacylglycerol--glycerol-3-phosphate 3-phosphatidyltransferase synthesizes phosphatidylglycerophosphate (PGP). Sixth, phosphatidylglycerophosphatase and protein-tyrosine phosphatase dephosphorylates PGP to form phosphatidylglycerol (PG). Last, cardiolipin synthase catalyzes the synthesis of cardiolipin by transferring a phosphatidyl group from a second CDP-diacylglycerol to PG. It requires a divalent metal cation cofactor.

Proteins
Glycerol-3-phosphate acyltransferase 1, mitochondrial (Gpam, Q61586); Phosphatidylglycerophosphatase and protein-tyrosine phosphatase 1 (Ptpmt1, Q66GT5); CDP-diacylglycerol--glycerol-3-phosphate 3-phosphatidyltransferase, mitochondrial (Pgs1, Q8BHF7); Phosphatidate cytidylyltransferase 2 (Cds2, Q99L43); 1-acyl-sn-glycerol-3-phosphate acyltransferase epsilon (Agpat5, Q9D1E8); Cardiolipin synthase (CMP-forming) (Crls1, Q80ZM8); Glycerol-3-phosphate dehydrogenase [NAD(+)], cytoplasmic (Gpd1, P13707)

Metabolites
CDP-DG(18:1(9Z)/18:1(9Z)); CDP-DG(18:2(9Z,12Z)/22:5(7Z,10Z,13Z,16Z,19Z)); CL(18:1(9Z)/18:1(9Z)/18:2(9Z,12Z)/22:5(7Z,10Z,13Z,16Z,19Z)); Coenzyme A; Cytidine monophosphate; Cytidine triphosphate; Dihydroxyacetone phosphate; Glycerol 3-phosphate; Hydrogen Ion; LPA(18:1(9Z)/0:0); NAD; NADH; Oleoyl-CoA; PA(18:1(9Z)/18:1(9Z)); PG(18:1(9Z)/18:1(9Z)); PGP(18:1(9Z)/18:1(9Z)); Phosphate; Pyrophosphate; Water

Steps
1. NADH + Dihydroxyacetone phosphate + Hydrogen Ion => NAD + Glycerol 3-phosphate; catalyst: Glycerol-3-phosphate dehydrogenase [NAD(+)], cytoplasmic (Gpd1)
2. Oleoyl-CoA + Glycerol 3-phosphate => Coenzyme A + LPA(18:1(9Z)/0:0); catalyst: Glycerol-3-phosphate acyltransferase 1, mitochondrial (Gpam)
3. LPA(18:1(9Z)/0:0) + Oleoyl-CoA => Coenzyme A + PA(18:1(9Z)/18:1(9Z)); catalyst: 1-acyl-sn-glycerol-3-phosphate acyltransferase epsilon (Agpat5)
4. Transport: PA(18:1(9Z)/18:1(9Z)) [Mitochondrial Outer Membrane] => PA(18:1(9Z)/18:1(9Z)) [Mitochondrial Inner Membrane]
5. Cytidine triphosphate + PA(18:1(9Z)/18:1(9Z)) => CDP-DG(18:1(9Z)/18:1(9Z)) + Pyrophosphate; catalyst: Phosphatidate cytidylyltransferase 2 (Cds2); EC 2.7.7.41
6. CDP-DG(18:1(9Z)/18:1(9Z)) + Glycerol 3-phosphate => Cytidine monophosphate + PGP(18:1(9Z)/18:1(9Z)); catalyst: CDP-diacylglycerol--glycerol-3-phosphate 3-phosphatidyltransferase, mitochondrial (Pgs1); EC 2.7.8.5
7. Water + PGP(18:1(9Z)/18:1(9Z)) => PG(18:1(9Z)/18:1(9Z)) + Phosphate; catalyst: Phosphatidylglycerophosphatase and protein-tyrosine phosphatase 1 (Ptpmt1)
8. PG(18:1(9Z)/18:1(9Z)) + CDP-DG(18:2(9Z,12Z)/22:5(7Z,10Z,13Z,16Z,19Z)) => Cytidine monophosphate + CL(18:1(9Z)/18:1(9Z)/18:2(9Z,12Z)/22:5(7Z,10Z,13Z,16Z,19Z)); catalyst: Cardiolipin synthase (CMP-forming) (Crls1)

Linked pathways
Glycolysis via Dihydroxyacetone phosphate